1781.90 (emmamglass/ProbioticsAndWomensHealth): Pentose phosphate pathway
Organism: Mycobacterium marinum
16 reactions and 25 genes.
The model file names no subsystems; reactions are grouped by the subsystem or pathway that their identifiers have in BiGG, VMH, KEGG or MetaCyc, so a group may be only a fragment of its pathway.
The model names genes by KEGG entries, such as mmi:MMAR_2252. These are probably homologs, not this organism's own genes.

- beta-D-Glucose 6-phosphate + NADP <=> 6-phospho-D-glucono-1-5-lactone + NADPH + H+ in the cytosol. 6-phosphoglucose dehydrogenase (EC 1.1.1.49), encoded by mmi:MMAR_2252 or mmae:MMARE11_41580.
- H2O + 6-phospho-D-glucono-1-5-lactone <=> H+ + 6-Phospho-D-gluconate in the cytosol. 6-Phosphogluconolactonase (EC 3.1.1.31), encoded by mul:MUL_1840.
- GLCN + ATP <=> 6-Phospho-D-gluconate + ADP + H+ in the cytosol. Gluconokinase (EC 2.7.1.12), encoded by mli:MULP_02803 or ttk:TST_0022.
- NADP + 6-Phospho-D-gluconate <=> NADPH + CO2 + D-Ribulose5-phosphate in the cytosol. Phosphogluconate Dehydrogenase (Decarboxylating) (EC 1.1.1.351, 1.1.1.44), encoded by mmi:MMAR_4338 or mmi:MMAR_2718 or mkr:MKOR_00050 or snu:SPNA45_01674.
- ribose-5-phosphate <=> D-Ribulose5-phosphate in the cytosol. 5-phosphoribose isomerase (EC 5.3.1.6), encoded by mmi:MMAR_3813.
- D-Ribulose5-phosphate <=> D-Xylulose5-phosphate in the cytosol. Erythrose-4-Phosphate Epimerase (EC 5.1.3.1), encoded by mmi:MMAR_2217.
- D-Xylulose5-phosphate + alpha-D-Ribose 5-phosphate <=> Sedoheptulose7-phosphate + Glyceraldehyde3-phosphate in the cytosol. Transketolase (EC 2.2.1.1), encoded by apv:Apar_0129 or mmi:MMAR_2254 or rfa:A3L23_04943.
- D-Xylulose5-phosphate + D-Erythrose4-phosphate <=> Glyceraldehyde3-phosphate + 6-O-phosphonato-beta-D-fructofuranose in the cytosol. D-Fructose 6-phosphate:D-glyceraldehyde-3-phosphate glycolaldehyde transferase (EC 2.2.1.1), encoded by apv:Apar_0129 or mmi:MMAR_2254 or rfa:A3L23_04943.
- deoxyribose-5-phosphate <=> Acetaldehyde + Glyceraldehyde3-phosphate in the cytosol. 2-Deoxy-D-Ribose-5-Phosphate Acetaldehyde-Lyase (D-Glyceraldehyde-3-Phosphate-Forming) (EC 4.1.2.4), encoded by mul:MUL_4546.
- Glyceraldehyde3-phosphate + Sedoheptulose7-phosphate <=> D-fructose-6-phosphate + D-Erythrose4-phosphate in the cytosol. Transaldolase (EC 2.2.1.2), encoded by mmi:MMAR_2253.
- Phosphate + D-Xylulose5-phosphate => H2O + Glyceraldehyde3-phosphate + Acetylphosphate in the cytosol. D-Xylulose 5-Phosphate D-Glyceraldehyde-3-Phosphate-Lyase (Adding Phosphate; Acetyl-Phosphate-Forming) (EC 4.1.2.22, 4.1.2.9), encoded by mli:MULP_02495.
- Q + ALPHA-D-GLUCOSE <=> Gluconolactone + QH2 in the cytosol. D-glucose:ubiquinone oxidoreductase (EC 1.1.5.2), encoded by tth:TT_C0202.
- Gluconolactone + H2O <=> GLCN + H+ in the cytosol. D-Glucono-1,5-lactone lactonohydrolase (EC 3.1.1.17), encoded by cja:CJA_0344 or psl:Psta_4204.
- ATP + Glycerate <=> ADP + H+ + 2-Phospho-D-glycerate in the cytosol. ATP:(R)-glycerate 2-phosphotransferase (EC 2.7.1.-, 2.7.1.165, 2.7.1.31), encoded by caer:CSV91_07250 or mmi:MMAR_3249.
- Ribose 1-phosphate <=> alpha-D-Ribose 5-phosphate in the cytosol. Phosphoglucomutase (EC 5.4.2.2, 5.4.2.7), encoded by salx:SALLE_v1c03860 or mmae:MMARE11_15040.
- ATP + ribose-5-phosphate <=> AMP + H+ + PRPP in the cytosol. 5-phosphoribose pyrophosphorylase (EC 2.7.6.1), encoded by mmi:MMAR_4468.